Valine, leucine, and isoleucine metabolism in an organism or community that the file does not name
Subsystem of SRR9220362.asm1 (Gibbons-Lab/2021_microbiome_course_data), a genome-scale metabolic model of an organism or community that the file does not name. It holds 19 reactions and 15 genes.
The model file names no subsystems; reactions are grouped by the subsystem or pathway that their identifiers have in BiGG, VMH, KEGG or MetaCyc, so a group may be only a fragment of its pathway.

- 2 Isobutyryl-CoA + O2 => 2 2-Methylprop-2-enoyl-CoA + 2 H2O in the cytosol. Acyl CoA dehydrogenase  isobutyryl CoA (EC 1.3.99.2), no gene assigned. MetaNetX MNXR95362.
- (R)-2,3-Dihydroxy-3-methylbutanoate => 3-Methyl-2-oxobutanoate + H2O in the cytosol. Dihydroxy-acid dehydratase (2,3-dihydroxy-3-methylbutanoate) (EC 4.2.1.9), encoded by k141_5_84. Rhea 24809, 24810; KEGG R04441; MetaNetX MNXR97358.
- 3-Methyl-2-oxobutanoate + Acetyl-CoA + H2O => 3-Carboxy-3-hydroxy-4-methylpentanoate + Coenzyme A + H+ in the cytosol. 2-isopropylmalate synthase (EC 2.3.3.13), encoded by k141_16_129. Rhea 21524, 21525; KEGG R01213; MetaNetX MNXR100879.
- 2-Isopropylmaleate + H2O <=> 3-Carboxy-3-hydroxy-4-methylpentanoate in the cytosol. 2-isopropylmalate hydratase (EC 4.2.1.33), encoded by k141_16_167 or k141_16_168 or (k141_16_167 and k141_16_168). Rhea 16293, 16294; KEGG R03968; MetaNetX MNXR100826.
- 2-Oxoglutarate + L-Valine <=> 3-Methyl-2-oxobutanoate + L-Glutamate in the cytosol. Valine transaminase (EC 2.6.1.42, 2.6.1.6), encoded by k141_5_312. Rhea 24813, 24814; KEGG R01214; MetaNetX MNXR96230.
- 3-Methyl-2-oxobutanoate + L-Alanine <=> Pyruvate + L-Valine in the cytosol. Valine-pyruvate aminotransferase (EC 2.6.1.66), encoded by k141_15_51. Rhea 22912, 22913; KEGG R01215; MetaNetX MNXR105217.
- 2-Oxobutanoate + H+ + Pyruvate => (S)-2-Aceto-2-hydroxybutanoate + CO2 in the cytosol. 2-aceto-2-hydroxybutanoate synthase (EC 2.2.1.6), encoded by k141_16_204 or k141_16_205 or (k141_16_204 and k141_16_205). Rhea 27654, 27655; KEGG R08648; MetaNetX MNXR95260.
- (S)-2-Aceto-2-hydroxybutanoate + H+ + Nicotinamide adenine dinucleotide phosphate - reduced <=> (R)-2,3-Dihydroxy-3-methylpentanoate + Nicotinamide adenine dinucleotide phosphate in the cytosol. Ketol-acid reductoisomerase (2-Acetolactate) (EC 1.1.1.86), encoded by k141_16_43 or k141_16_44. Rhea 13493, 13494; MetaNetX MNXR100902.
- (R)-2,3-Dihydroxy-3-methylpentanoate => (S)-3-Methyl-2-oxopentanoate + H2O in the cytosol. Dihydroxy-acid dehydratase (2,3-dihydroxy-3-methylpentanoate) (EC 4.2.1.9), encoded by k141_5_84. Rhea 27694, 27695; KEGG R05070; MetaNetX MNXR97359.
- 2-Oxoglutarate + L-Isoleucine <=> (S)-3-Methyl-2-oxopentanoate + L-Glutamate in the cytosol. Isoleucine transaminase (EC 2.6.1.42), encoded by k141_5_312. Rhea 24801, 24802; KEGG R02199; MetaNetX MNXR96228.
- 2-Oxoglutarate + L-Leucine <=> 4-Methyl-2-oxopentanoate + L-Glutamate in the cytosol. Leucine transaminase (EC 2.6.1.42, 2.6.1.6, 2.6.1.67), encoded by k141_5_312. Rhea 18321, 18322; KEGG R01090; MetaNetX MNXR96229.
- H+ + 2 Pyruvate => (S)-2-Acetolactate + CO2 in the cytosol. Acetolactate synthase (EC 2.2.1.6), encoded by k141_16_204 or k141_16_205 or (k141_16_204 and k141_16_205). Rhea 25249, 25250; KEGG R00226; MetaNetX MNXR95271.
- (R)-2,3-Dihydroxy-3-methylbutanoate + Nicotinamide adenine dinucleotide phosphate <=> (S)-2-Acetolactate + H+ + Nicotinamide adenine dinucleotide phosphate - reduced in the cytosol. Ketol-acid reductoisomerase (2,3-dihydroxy-3-methylbutanoate) (EC 1.1.1.383, 1.1.1.86), encoded by k141_16_43 or k141_16_44. Rhea 22068, 22069; KEGG R04439; MetaNetX MNXR97523.
- 2 methylbutyraldehyde + Nicotinamide adenine dinucleotide - reduced <=> H+ + Isobutanol + Nicotinamide adenine dinucleotide in the cytosol. IBHH, encoded by k141_16_312 or k141_16_399.
- 3-Carboxy-2-hydroxy-4-methylpentanoate + Nicotinamide adenine dinucleotide => 3-Carboxy-4-methyl-2-oxopentanoate + H+ + Nicotinamide adenine dinucleotide - reduced in the cytosol. 3-isopropylmalate dehydrogenase (EC 1.1.1.85), encoded by k141_18_53. Rhea 10892, 10893; KEGG R04426; MetaNetX MNXR100878.
- 3-Carboxy-4-methyl-2-oxopentanoate + H+ => 4-Methyl-2-oxopentanoate + CO2 in the cytosol. 2-Oxo-4-methyl-3-carboxypentanoate decarboxylation (EC 1.1.1.85), encoded by k141_18_53 (can also be spontaneous). Rhea 25078, 25079; KEGG R01652; MetaNetX MNXR102180.
- 3-Carboxy-2-hydroxy-4-methylpentanoate <=> 2-Isopropylmaleate + H2O in the cytosol. 3-isopropylmalate dehydratase (EC 4.2.1.33), encoded by k141_16_167 or k141_16_168 or (k141_16_167 and k141_16_168). Rhea 10676, 10677; KEGG R04001; MetaNetX MNXR100827.
- L-Threonine => 2-Oxobutanoate + Ammonium in the cytosol. L-threonine deaminase (EC 4.3.1.19), encoded by k141_11_4 or k141_16_204 or k141_16_205 or k141_5_209. Rhea 22108, 22109; KEGG R00996; MetaNetX MNXR104714.
- 2-Oxobutanoate + Hydroxy ethyl Thiamin diphosphate => (S)-2-Aceto-2-hydroxybutanoate + Thiamine diphosphate in the cytosol. Isoleucine biosynthesi step i, encoded by k141_16_205 or (k141_16_204 and k141_16_205). MetaNetX MNXR105294.

Genes: k141_16_204, k141_16_205, k141_5_84, k141_16_312, k141_16_399, k141_5_312, k141_18_53, k141_16_167, k141_16_168, k141_16_129, k141_16_43, k141_16_44, k141_11_4, k141_5_209, k141_15_51